SRR9220534.asm1 (Gibbons-Lab/2021_microbiome_course_data): Oxidative Phosphorylation
Organism: an organism or community that the file does not name
60 reactions and 118 genes.
The model file names no subsystems; reactions are grouped by the subsystem or pathway that their identifiers have in BiGG, VMH, KEGG or MetaCyc, so a group may be only a fragment of its pathway.

- ADP [cytosol] + 4 H+ [periplasm] + Phosphate [cytosol] <-> ATP [cytosol] + H2O [cytosol] + 3 H+ [cytosol]. ATP synthase (four protons for one ATP) (periplasm) (EC 3.6.3.14), encoded by (k141_55_19 and k141_55_20 and k141_55_21 and k141_55_22 and k141_55_23 and k141_55_24 and k141_55_25 and k141_55_26) or (k141_55_18 and k141_55_19 and k141_55_20 and k141_55_21 and k141_55_22 and k141_55_23 and k141_55_24 and k141_55_25 and k141_55_26).
- ATP [cytosol] + Calcium [extracellular space] + H2O [cytosol] -> ADP [cytosol] + Calcium [cytosol] + H+ [cytosol] + Phosphate [cytosol]. Calcium transport via ABC system (EC 3.6.3.8), encoded by k141_48_138.
- 2 Ferrocytochrome c C42H53FeN8O6S2 + 0.5 O2 -> 2 Ferricytochrome c C42H52FeN8O6S2 + H2O in the cytosol. CYO1b, encoded by k141_105_63 and k141_105_64.
- 2 H+ [cytosol] + 0.5 O2 [cytosol] + Ubiquinol-8 [cytosol] -> H2O [cytosol] + 2 H+ [extracellular space] + Ubiquinone-8 [cytosol]. Cytochrome oxidase bd (ubiquinol-8: 2 protons), encoded by k141_50_10 or (k141_50_10 and k141_56_22) or (k141_105_62 and k141_105_63 and k141_105_64 and k141_105_65 and k141_105_66 and k141_18_38 and k141_50_10) or (k141_105_62 and k141_105_63 and k141_105_64 and k141_105_65 and k141_105_66 and k141_50_10 and k141_50_11).
- 2 H+ [cytosol] + 0.5 O2 [cytosol] + Ubiquinol-8 [cytosol] -> H2O [cytosol] + 2 H+ [periplasm] + Ubiquinone-8 [cytosol]. Cytochrome oxidase bd (ubiquinol-8: 2 protons) (periplasm), encoded by (k141_18_37 and k141_18_38) or (k141_50_10 and k141_50_11) or (k141_50_10 and k141_50_11 and k141_50_9).
- 4 H+ [cytosol] + 0.5 O2 [cytosol] + Ubiquinol-8 [cytosol] -> H2O [cytosol] + 4 H+ [periplasm] + Ubiquinone-8 [cytosol]. Cytochrome oxidase bo3 (ubiquinol-8: 4 protons) (periplasm), encoded by k141_105_62 and k141_105_63 and k141_105_64 and k141_105_65.
- 2 Ferrocytochrome c C42H53FeN8O6S2 [cytosol] + 2 H+ [cytosol] + 0.5 O2 [cytosol] -> 2 Ferricytochrome c C42H52FeN8O6S2 [cytosol] + H2O [cytosol] + 2 H+ [periplasm]. Cytochrome c oxidase aa3  2 protons1 electron    periplasm, encoded by k141_105_63 and k141_105_64.
- Formate [periplasm] + 2 H+ [cytosol] + Ubiquinone-8 [cytosol] -> CO2 [periplasm] + H+ [periplasm] + Ubiquinol-8 [cytosol]. Formate dehydrogenase (quinone-8) (periplasm), encoded by (k141_46_25 and k141_46_26) or (k141_46_25 and k141_46_26 and k141_46_27) or (k141_46_25 and k141_46_26 and k141_88_22) or (k141_88_20 and k141_88_21 and k141_88_22).
- Formate [periplasm] + 2 H+ [cytosol] + Ubiquinone-8 [cytosol] -> CO2 [cytosol] + H+ [periplasm] + Ubiquinol-8 [cytosol]. Formate dehydrogenase (quinone-8) (periplasm) (EC 1.2.2.1), encoded by (k141_46_25 and k141_46_26 and k141_46_27) or (k141_88_20 and k141_88_21 and k141_88_22).
- Glycerol 3-phosphate + Ubiquinone-8 -> Dihydroxyacetone phosphate + Ubiquinol-8 in the cytosol. Glycerol-3-phosphate dehydrogenase (ubiquinone-8), encoded by k141_25_113 or (k141_68_6 and k141_68_7) or (k141_68_6 and k141_68_7 and k141_68_8).
- D-Glucose [periplasm] + H2O [periplasm] + Ubiquinone-8 [cytosol] -> D-Gluconate [periplasm] + H+ [periplasm] + Ubiquinol-8 [cytosol]. Glucose dehydrogenase (ubiquinone-8 as acceptor) (periplasm), encoded by k141_30_50 or k141_75_77.
- Hydrogen [cytosol] + 2 H+ [cytosol] + Ubiquinone-8 [cytosol] -> 2 H+ [periplasm] + Ubiquinol-8 [cytosol]. Hydrogenase (ubiquinone-8: 2 protons) (periplasm), encoded by (k141_108_386 and k141_108_389) or (k141_18_43 and k141_18_44) or (k141_18_42 and k141_18_43 and k141_18_44) or (k141_108_386 and k141_108_387 and k141_108_388 and k141_108_389) or (k141_108_61 and k141_108_62 and k141_108_63 and k141_108_64 and k141_108_65 and k141_108_66) or (k141_108_61 and k141_108_62 and k141_108_64 and k141_108_65 and k141_108_66 and k141_64_221).
- D-Lactate + Ubiquinone-8 -> Pyruvate + Ubiquinol-8 in the cytosol. D-lactate dehydrogenase, encoded by k141_68_118 or (k141_108_362 and k141_108_363 and k141_108_364).
- H2O + Pyruvate + Ubiquinone-8 -> Acetate + CO2 + Ubiquinol-8 in the cytosol. Pyruvate oxidase, encoded by k141_30_12.
- L-Lactate + Ubiquinone-8 -> Pyruvate + Ubiquinol-8 in the cytosol. L-Lactate dehydrogenase (ubiquinone) (EC 1.1.2.3), encoded by k141_76_88 or (k141_97_24 and k141_97_25 and k141_97_26).
- 4 H+ [cytosol] + NADH [cytosol] + Ubiquinone-8 [cytosol] -> 3 H+ [periplasm] + NAD+ [cytosol] + Ubiquinol-8 [cytosol]. NADH dehydrogenase (ubiquinone-8 & 3 protons) (periplasm) (EC 1.6.5.3), encoded by (k141_64_26 and k141_64_27 and k141_64_28 and k141_64_29 and k141_64_30 and k141_64_31 and k141_64_33 and k141_64_34 and k141_64_35 and k141_64_36 and k141_64_37) or (k141_64_25 and k141_64_26 and k141_64_27 and k141_64_28 and k141_64_29 and k141_64_30 and k141_64_31 and k141_64_32 and k141_64_33 and k141_64_34 and k141_64_35 and k141_64_36 and k141_64_37).
- H+ + NADH + Ubiquinone-8 -> NAD+ + Ubiquinol-8 in the cytosol. NADH dehydrogenase (ubiquinone-8 ), encoded by k141_102_83 or k141_18_20 or k141_55_44 or k141_64_25 or k141_75_151 or (k141_64_25 and k141_64_26 and k141_64_27 and k141_64_28 and k141_64_29 and k141_64_30 and k141_64_31 and k141_64_32 and k141_64_33 and k141_64_34 and k141_64_35 and k141_64_36 and k141_64_37) or (k141_102_83 and k141_64_25 and k141_64_26 and k141_64_27 and k141_64_28 and k141_64_29 and k141_64_30 and k141_64_31 and k141_64_32 and k141_64_33 and k141_64_34 and k141_64_35 and k141_64_36 and k141_64_37).
- H+ + NADPH + Ubiquinone-8 -> NADP+ + Ubiquinol-8 in the cytosol. NADPH Quinone Reductase (Ubiquinone-8), encoded by k141_100_155 or k141_108_412.
- NAD+ + NADPH -> NADH + NADP+ in the cytosol. NAD transhydrogenase (EC 1.6.1.1, 1.6.1.2, 1.6.1.3), encoded by k141_37_367 or k141_46_96 or (k141_37_367 and k141_37_368).
- 2 H+ [cytosol] + Nitrate [cytosol] + Ubiquinol-8 [cytosol] -> H2O [cytosol] + 2 H+ [extracellular space] + Nitrite [cytosol] + Ubiquinone-8 [cytosol]. Nitrate reductase (Ubiquinol-8), encoded by k141_20_62 or (k141_88_29 and k141_88_30 and k141_88_32).
- 5 H+ + 3 NADH + Nitrite -> 2 H2O + 3 NAD+ + Ammonium in the cytosol. Nitrite Reductase (NADH) (EC 1.7.1.15, 1.7.1.4), encoded by k141_25_168 or (k141_25_167 and k141_25_168).
- 2 H+ [cytosol] + Nitrate [cytosol] + Ubiquinol-8 [cytosol] -> H2O [cytosol] + 2 H+ [periplasm] + Nitrite [cytosol] + Ubiquinone-8 [cytosol]. Nitrate reductase (Ubiquinol-8) (periplasm), encoded by (k141_20_62 and k141_20_63 and k141_20_64 and k141_20_65) or (k141_88_29 and k141_88_30 and k141_88_31 and k141_88_32).
- ATP + Phosphate -> ADP + Diphosphate in the cytosol. Polyphosphate kinase, encoded by k141_64_235.
- ATP + Diphosphate -> ADP + Inorganic triphosphate in the cytosol. Polyphosphate kinase, encoded by k141_64_235.
- 2 O2 + Ubiquinol-8 -> 2 H+ + 2 Superoxide anion + Ubiquinone-8 in the cytosol. Quinol monooxygenase (Ubiquinol-8), encoded by k141_108_413.
- FADH2 + Ubiquinone-8 -> FAD + Ubiquinol-8 in the cytosol. Succinate dehyrdogenase, encoded by k141_75_155 or (k141_50_28 and k141_50_29 and k141_50_30 and k141_50_31).
- Ubiquinone-8 + Succinate -> Fumarate + Ubiquinol-8 in the cytosol. Succinate dehydrogenase (irreversible), encoded by (k141_50_28 and k141_50_29) or (k141_50_28 and k141_50_29 and k141_50_31) or (k141_50_28 and k141_50_29 and k141_50_30 and k141_50_31).
- Ubiquinol-8 [cytosol] + Tetrathionate [periplasm] -> 2 H+ [periplasm] + Ubiquinone-8 [cytosol] + 2 Thiosulfate [periplasm]. Tetrathionate Dehydrogenase ubiquinone 8  periplasm, encoded by k141_100_133.
- 2 H+ [periplasm] + Menaquinol 8 [cytosol] + Thiosulfate [periplasm] -> Hydrogen sulfide [periplasm] + 2 H+ [cytosol] + Menaquinone 8 [cytosol] + Sulfite [periplasm]. Thiosulfate Dehydrogenase menaquinone 8  periplasm, encoded by k141_37_299 and k141_37_300 and k141_56_29.
- Formate [periplasm] + 2 H+ [cytosol] + Menaquinone 8 [cytosol] -> CO2 [periplasm] + H+ [periplasm] + Menaquinol 8 [cytosol]. Formate Dehydrogenase (menaquinone-8) (periplasm), encoded by (k141_46_25 and k141_46_26) or (k141_46_25 and k141_46_26 and k141_46_27) or (k141_46_25 and k141_46_26 and k141_88_22) or (k141_88_20 and k141_88_21 and k141_88_22).
- 2 H+ [cytosol] + Menaquinol 8 [cytosol] + 0.5 O2 [cytosol] -> H2O [cytosol] + 2 H+ [periplasm] + Menaquinone 8 [cytosol]. Cytochrome oxidase bd (menaquinol-8: 2 protons) (periplasm), encoded by (k141_18_37 and k141_18_38) or (k141_50_10 and k141_50_11) or (k141_50_10 and k141_50_11 and k141_56_21 and k141_56_22).
- Formate [periplasm] + 2 H+ [cytosol] + Menaquinone 8 [cytosol] -> CO2 [cytosol] + H+ [periplasm] + Menaquinol 8 [cytosol]. Formate Dehydrogenase (menaquinone-8) (periplasm) (EC 1.2.2.1), encoded by (k141_46_25 and k141_46_26 and k141_46_27) or (k141_88_20 and k141_88_21 and k141_88_22).
- Dimethyl sulfoxide [periplasm] + Menaquinol 8 [cytosol] -> Dimethyl sulfide [periplasm] + H2O [periplasm] + Menaquinone 8 [cytosol]. Dimethyl sulfoxide reductase (Menaquinol 8) (periplasm), encoded by k141_37_96 or k141_56_30 or (k141_37_95 and k141_37_96) or (k141_56_29 and k141_56_30) or (k141_56_29 and k141_56_30 and k141_56_31) or (k141_37_380 and k141_37_382 and k141_37_383 and k141_56_30).
- Glycerol 3-phosphate + Menaquinone 8 -> Dihydroxyacetone phosphate + Menaquinol 8 in the cytosol. Glycerol-3-phosphate dehydrogenase (menaquinone-8), encoded by k141_25_113 or (k141_68_6 and k141_68_7) or (k141_68_6 and k141_68_7 and k141_68_8).
- 2 H+ [cytosol] + Menaquinol 8 [cytosol] + Nitrate [cytosol] -> H2O [cytosol] + 2 H+ [extracellular space] + Menaquinone 8 [cytosol] + Nitrite [cytosol]. Nitrate reductase (Menaquinol-8), encoded by k141_20_62 and k141_88_29 and k141_88_30 and k141_88_32.
- Hydrogen [cytosol] + 2 H+ [cytosol] + Menaquinone 8 [cytosol] -> 2 H+ [periplasm] + Menaquinol 8 [cytosol]. Hydrogenase (menaquinone8: 2 protons) (periplasm), encoded by (k141_108_386 and k141_108_389) or (k141_18_43 and k141_18_44) or (k141_18_42 and k141_18_43 and k141_18_44) or (k141_108_386 and k141_108_387 and k141_108_388 and k141_108_389).
- 2 H+ [cytosol] + Menaquinol 8 [cytosol] + Nitrate [cytosol] -> H2O [cytosol] + 2 H+ [periplasm] + Menaquinone 8 [cytosol] + Nitrite [cytosol]. Nitrate reductase (Menaquinol-8) (periplasm), encoded by (k141_20_62 and k141_20_63) or (k141_20_62 and k141_20_63 and k141_20_65) or (k141_20_62 and k141_20_63 and k141_20_64 and k141_20_65) or (k141_88_29 and k141_88_30 and k141_88_31 and k141_88_32).
- L-Lactate + Menaquinone 8 -> Menaquinol 8 + Pyruvate in the cytosol. L-Lactate dehydrogenase (menaquinone) (EC 1.1.2.3), encoded by k141_76_88 or (k141_97_24 and k141_97_25 and k141_97_26).
- Menaquinol 8 + 2 O2 -> 2 H+ + Menaquinone 8 + 2 Superoxide anion in the cytosol. Quinol monooxygenase (menaquinol 8), encoded by k141_108_413.
- H+ + Menaquinone 8 + NADH -> Menaquinol 8 + NAD+ in the cytosol. NADH dehydrogenase (menaquinone-8 & 0 protons), encoded by k141_102_83 or k141_18_20 or k141_55_44 or k141_75_151 or (k141_108_61 and k141_64_25 and k141_64_26 and k141_64_27 and k141_64_28 and k141_64_29 and k141_64_32 and k141_64_33 and k141_64_35 and k141_64_36) or (k141_64_25 and k141_64_26 and k141_64_27 and k141_64_28 and k141_64_29 and k141_64_30 and k141_64_31 and k141_64_32 and k141_64_33 and k141_64_34 and k141_64_35 and k141_64_36 and k141_64_37) or (k141_102_83 and k141_64_25 and k141_64_26 and k141_64_27 and k141_64_28 and k141_64_29 and k141_64_30 and k141_64_31 and k141_64_32 and k141_64_33 and k141_64_34 and k141_64_35 and k141_64_36 and k141_64_37).
- Menaquinol 8 [cytosol] + Tetrathionate [periplasm] -> 2 H+ [periplasm] + Menaquinone 8 [cytosol] + 2 Thiosulfate [periplasm]. Tetrathionate Dehydrogenase menaquinone 8  periplasm, encoded by k141_100_133.
- 4 H+ [cytosol] + Menaquinone 8 [cytosol] + NADH [cytosol] -> 3 H+ [periplasm] + Menaquinol 8 [cytosol] + NAD+ [cytosol]. NADH dehydrogenase (menaquinone-8 & 3 protons) (periplasm) (EC 1.6.5.3), encoded by (k141_64_26 and k141_64_27 and k141_64_28 and k141_64_29 and k141_64_30 and k141_64_31 and k141_64_33 and k141_64_34 and k141_64_35 and k141_64_36 and k141_64_37) or (k141_64_25 and k141_64_26 and k141_64_27 and k141_64_28 and k141_64_29 and k141_64_30 and k141_64_31 and k141_64_32 and k141_64_33 and k141_64_34 and k141_64_35 and k141_64_36 and k141_64_37).
- H+ [periplasm] + Menaquinol 8 [cytosol] + Trimethylamine N-oxide [periplasm] -> H2O [periplasm] + Menaquinone 8 [cytosol] + Trimethylamine [periplasm]. Trimethylamine N-oxide reductase (menaquinol 8) (periplasm), encoded by k141_37_96 or (k141_18_27 and k141_18_28) or (k141_37_95 and k141_37_96).
- H+ + Menaquinone 8 + NADPH -> Menaquinol 8 + NADP+ in the cytosol. NADPH Quinone Reductase (Menaquinone-8), encoded by k141_108_412 or k141_18_20 or (k141_64_201 and k141_64_32).
- 2-Demethylmenaquinol 8 [cytosol] + 2 H+ [periplasm] + Thiosulfate [periplasm] -> 2-Demethylmenaquinone 8 [cytosol] + Hydrogen sulfide [periplasm] + 2 H+ [cytosol] + Sulfite [periplasm]. Thiosulfate Dehydrogenase Demethylmenaquinol 8  periplasm, encoded by k141_37_299 and k141_37_300 and k141_56_29.
- 2-Demethylmenaquinone 8 + Glycerol 3-phosphate -> 2-Demethylmenaquinol 8 + Dihydroxyacetone phosphate in the cytosol. Glycerol-3-phosphate dehydrogenase (demethylmenaquinone-8) (EC 1.1.99.5), encoded by (k141_68_6 and k141_68_7) or (k141_68_6 and k141_68_7 and k141_68_8).
- 2-Demethylmenaquinol 8 [cytosol] + Dimethyl sulfoxide [periplasm] -> 2-Demethylmenaquinone 8 [cytosol] + Dimethyl sulfide [periplasm] + H2O [periplasm]. Dimethyl sulfoxide reductase (Demethylmenaquinol 8) (periplasm), encoded by k141_37_96 or k141_56_30 or (k141_37_95 and k141_37_96) or (k141_56_29 and k141_56_30) or (k141_56_29 and k141_56_30 and k141_56_31).
- 2-Demethylmenaquinone 8 [cytosol] + Hydrogen [cytosol] + 2 H+ [cytosol] -> 2-Demethylmenaquinol 8 [cytosol] + 2 H+ [periplasm]. Hydrogenase (Demethylmenaquinone-8: 2 protons) (periplasm) (EC 1.18.99.1), encoded by (k141_108_386 and k141_108_389) or (k141_18_43 and k141_18_44) or (k141_18_42 and k141_18_43 and k141_18_44) or (k141_108_386 and k141_108_387 and k141_108_388 and k141_108_389).
- 2-Demethylmenaquinol 8 [cytosol] + Tetrathionate [periplasm] -> 2-Demethylmenaquinone 8 [cytosol] + 2 H+ [periplasm] + 2 Thiosulfate [periplasm]. Tetrathionate Dehydrogenase Demethylmenaquinol 8 periplasm, encoded by k141_100_133.
- 2-Demethylmenaquinone 8 [cytosol] + 4 H+ [cytosol] + NADH [cytosol] -> 2-Demethylmenaquinol 8 [cytosol] + 3 H+ [periplasm] + NAD+ [cytosol]. NADH dehydrogenase (demethylmenaquinone-8 & 3 protons) (periplasm) (EC 1.6.5.3), encoded by (k141_64_26 and k141_64_27 and k141_64_28 and k141_64_29 and k141_64_30 and k141_64_31 and k141_64_33 and k141_64_34 and k141_64_35 and k141_64_36 and k141_64_37) or (k141_64_25 and k141_64_26 and k141_64_27 and k141_64_28 and k141_64_29 and k141_64_30 and k141_64_31 and k141_64_32 and k141_64_33 and k141_64_34 and k141_64_35 and k141_64_36 and k141_64_37).
- 2-Demethylmenaquinol 8 [cytosol] + H+ [periplasm] + Trimethylamine N-oxide [periplasm] -> 2-Demethylmenaquinone 8 [cytosol] + H2O [periplasm] + Trimethylamine [periplasm]. Trimethylamine N-oxide reductase (demethylmenaquinol 8) (periplasm), encoded by k141_37_96 or (k141_18_27 and k141_18_28) or (k141_37_95 and k141_37_96).
- 2-Demethylmenaquinone 8 + H+ + NADH -> 2-Demethylmenaquinol 8 + NAD+ in the cytosol. NADH dehydrogenase (demethylmenaquinone-8 & 0 protons), encoded by k141_102_83 or k141_18_20 or k141_55_44 or k141_75_151 or (k141_108_61 and k141_64_25 and k141_64_26 and k141_64_27 and k141_64_28 and k141_64_29 and k141_64_32 and k141_64_33 and k141_64_35 and k141_64_36) or (k141_64_25 and k141_64_26 and k141_64_27 and k141_64_28 and k141_64_29 and k141_64_30 and k141_64_31 and k141_64_32 and k141_64_33 and k141_64_34 and k141_64_35 and k141_64_36 and k141_64_37) or (k141_102_83 and k141_64_25 and k141_64_26 and k141_64_27 and k141_64_28 and k141_64_29 and k141_64_30 and k141_64_31 and k141_64_32 and k141_64_33 and k141_64_34 and k141_64_35 and k141_64_36 and k141_64_37).
- 2-Demethylmenaquinone 8 + H+ + NADPH -> 2-Demethylmenaquinol 8 + NADP+ in the cytosol. NADPH Quinone Reductase (2-Demethylmenaquinone-8), encoded by k141_108_412.
- 2 H+ [periplasm] + Ubiquinol-8 [cytosol] + Thiosulfate [periplasm] -> Hydrogen sulfide [periplasm] + 2 H+ [cytosol] + Ubiquinone-8 [cytosol] + Sulfite [periplasm]. Thiosulfate Dehydrogenase ubiquinone 8  periplasm, encoded by k141_37_299 and k141_37_300 and k141_56_29.
- 2 H+ [extracellular space] + NADH [cytosol] + NADP+ [cytosol] -> 2 H+ [cytosol] + NAD+ [cytosol] + NADPH [cytosol]. NAD(P) transhydrogenase (EC 1.6.1.1), encoded by k141_46_96.
- 2 H+ [periplasm] + NADH [cytosol] + NADP+ [cytosol] -> 2 H+ [cytosol] + NAD+ [cytosol] + NADPH [cytosol]. NAD(P) transhydrogenase (periplasm) (EC 1.6.1.1), encoded by k141_46_96 or (k141_37_367 and k141_37_368).
- H+ + NADPH + Oxidized thioredoxin -> NADP+ + Reduced thioredoxin in the cytosol. Thioredoxin reductase (NADPH) (EC 1.6.4.5, 1.8.1.9), encoded by k141_23_17 or k141_25_32 or k141_41_42 or k141_56_23 or k141_87_6 or k141_92_7 or (k141_23_17 and k141_25_32) or (k141_23_17 and k141_56_23) or (k141_56_23 and k141_87_6).
- Ubiquinol-8 [cytosol] + Trithionate [extracellular space] -> 4 H+ [cytosol] + Ubiquinone-8 [cytosol] + Sulfite [extracellular space] + Thiosulfate [extracellular space]. Trithionate Reductase, encoded by k141_100_133.
- L-Carnitine + Crotonobetainyl-CoA <-> L-Carnitinyl-CoA + Crotonobetaine in the cytosol. Crotonobetainyl-CoA: carnitine CoA transferase (EC 2.8.3.21), encoded by k141_75_159.
- L-Carnitinyl-CoA <-> Crotonobetainyl-CoA + H2O in the cytosol. Carnityl-CoA dehydratse (EC 4.2.1.149), encoded by k141_75_161.

Genes: k141_55_19, k141_55_20, k141_55_21, k141_55_22, k141_55_23, k141_55_24, k141_55_25, k141_55_26, k141_55_18, k141_48_138, k141_75_159, k141_75_161, k141_105_63, k141_105_64, k141_50_10, k141_56_22, k141_105_62, k141_105_65, k141_105_66, k141_18_38, k141_50_11, k141_18_37, k141_56_21, k141_50_9, k141_37_96, k141_56_30, k141_37_95, k141_56_29, k141_56_31, k141_37_380, k141_37_382, k141_37_383, k141_46_25, k141_46_26, k141_46_27, k141_88_22, k141_88_20, k141_88_21, k141_25_113, k141_68_6, k141_68_7, k141_68_8, k141_30_50, k141_75_77, k141_108_386, k141_108_389, k141_18_43, k141_18_44, k141_18_42, k141_108_387, k141_108_388, k141_108_61, k141_108_62, k141_108_63, k141_108_64, k141_108_65, k141_108_66, k141_64_221, k141_68_118, k141_108_362, k141_108_363, k141_108_364, k141_76_88, k141_97_24, k141_97_25, k141_97_26, k141_102_83, k141_18_20, k141_55_44, k141_75_151, k141_64_25, k141_64_26, k141_64_27, k141_64_28, k141_64_29, k141_64_32, k141_64_33, k141_64_35, k141_64_36, k141_64_30, k141_64_31, k141_64_34, k141_64_37, k141_100_155, k141_108_412, k141_64_201, k141_37_367, k141_46_96, k141_37_368, k141_20_62, k141_88_29, k141_88_30, k141_88_32, k141_20_63, k141_20_64, k141_20_65, k141_88_31, k141_25_168, k141_25_167, k141_30_12, k141_64_235, k141_108_413, k141_75_155, k141_50_28, k141_50_29, k141_50_30, k141_50_31, k141_100_133, k141_18_27, k141_18_28, k141_23_17, k141_25_32, k141_41_42, k141_56_23, k141_87_6, k141_92_7, k141_37_299, k141_37_300